One subsystem of Model Exported from COBRA Toolbox (emilpaulitz/PCM), a genome-scale metabolic model of Arabidopsis thaliana: 19 reactions and 36 genes.

1. ATP:L-aspartate 4-phosphotransferase, EC 2.7.2.4
   Adenosine 5-triphosphate + Aspartate → Adenosine 5-diphosphate + Aspartyl-4-phosphate  (chloroplast)
   Genes: Lj1g3v3904250.1 or Lj4g3v2578310.1 or Lj6g3v0292010.1
   Rhea 23776, 23777; KEGG R00480; MetaNetX MNXR96085

2. L-Aspartate-4-semialdehyde:NADP+ oxidoreductase (phosphorylating), EC 1.2.1.11
   Nicotinamide adenine dinucleotide phosphate + Orthophosphate + Aspartate 4-semialdehyde ⇌ Nicotinamide adenine dinucleotide phosphate - reduced + H+, proton + Aspartyl-4-phosphate  (chloroplast)
   Genes: Lj4g3v3113380.1 or Lj4g3v3113380.2
   Rhea 24284, 24285; KEGG R02291; MetaNetX MNXR96039

3. 3-Phospho-D-glycerate:NAD+ 2-oxidoreductase, EC 1.1.1.95
   Nicotinamide adenine dinucleotide + 3-Phosphoglycerate ⇌ Nicotinamide adenine dinucleotide - reduced + H+, proton + 3-Phosphohydroxypyruvate  (chloroplast)
   Genes: Lj0g3v0067359.1 or Lj0g3v0310819.1 or Lj5g3v2113470.1 or Lj5g3v2113470.2
   Rhea 12641, 12642; KEGG R01513; MetaNetX MNXR102527

4. L-homoserine:NADP+ oxidoreductase, EC 1.1.1.3
   Nicotinamide adenine dinucleotide phosphate + Homoserine ⇌ Nicotinamide adenine dinucleotide phosphate - reduced + H+, proton + Aspartate 4-semialdehyde  (chloroplast)
   Rhea 15761, 15762; KEGG R01775; MetaNetX MNXR100734

5. p-cumic alcohol:NAD+ oxidoreductase, EC 1.2.1.8
   H2O, water + Nicotinamide adenine dinucleotide + Betaine aldehyde ⇌ Nicotinamide adenine dinucleotide - reduced + 2 H+, proton + Betaine  (chloroplast)
   Genes: ALDH10A8
   Rhea 15305, 15306; KEGG R02565; MetaNetX MNXR96237
   Note: Imported from aragem model, gpr from Uniprot

6. choline,reduced-ferredoxin:oxygen oxidoreductase, EC 1.14.15.7
   O2, oxygen + 2 H+, proton + 2 Reduced ferredoxin + Choline → 2 H2O, water + 2 Oxidized ferredoxin + Betaine aldehyde  (chloroplast)
   Genes: AT4G29890
   KEGG R07409; MetaNetX MNXR111055
   Note: Imported from aragem model, gpr from Uniprot

7. O-phospho-L-homoserine phosphate-lyase (adding water;L-threonine-forming), EC 4.2.3.1
   H2O, water + O-Phosphohomoserine → Orthophosphate + L-Threonine  (chloroplast)
   Genes: Lj3g3v0336700.1 or Lj3g3v0336710.1 or Lj3g3v0338910.1
   Rhea 10840, 10841; KEGG R01466; MetaNetX MNXR104846

8. L-threonine ammonia-lyase (2-oxobutanoate-forming), EC 4.3.1.19
   L-Threonine → Ammonia + 2-Oxobutanoate  (chloroplast)
   Genes: Lj1g3v4450420.1 or Lj5g3v0691270.1
   Rhea 22108, 22109; KEGG R00996; MetaNetX MNXR104714

9. L-threonine acetaldehyde-lyase (glycine-forming), EC 4.1.2.48, 4.1.2.5
   L-Threonine ⇌ Glycine + Acetaldehyde  (chloroplast)
   Genes: Potri.013G046400 or Potri.019G018500
   Rhea 19625, 19626; KEGG R00751; MetaNetX MNXR104833
   Note: Evidence and GPR from Uniprot or BRENDA

10. p-cumic alcohol:NADP+ oxidoreductase, EC 1.2.1.8
   H2O, water + Nicotinamide adenine dinucleotide phosphate + Betaine aldehyde → Nicotinamide adenine dinucleotide phosphate - reduced + 2 H+, proton + Betaine  (chloroplast)
   Genes: ALDH10A8
   Rhea 30067, 30068; KEGG R02566; MetaNetX MNXR96238
   Note: Imported from aragem model, gpr from Uniprot

11. L-serine:pyruvate aminotransferase, EC 2.6.1.51
   Pyruvate + Serine + H+, proton ⇌ L-Alanine + Hydroxypyruvate  (chloroplast)
   Genes: Potri.001G253300 or Potri.009G047700
   Rhea 22852, 22853; KEGG R00585; MetaNetX MNXR104504
   Note: Evidence and GPR from Uniprot or BRENDA

12. D-glycerate:NAD+ 2-oxidoreductase, EC 1.1.1.26, 1.1.1.29, 1.1.1.81
   Nicotinamide adenine dinucleotide - reduced + Hydroxypyruvate → Nicotinamide adenine dinucleotide + Glycerate  (chloroplast)
   Rhea 17905, 17906; KEGG R01388; MetaNetX MNXR100325
   Note: Imported from aragem model, gpr from Uniprot

13. D-glycerate:NADP+ 2-oxidoreductase, EC 1.1.1.79, 1.1.1.81
   Nicotinamide adenine dinucleotide phosphate - reduced + Hydroxypyruvate → Nicotinamide adenine dinucleotide phosphate + Glycerate  (chloroplast)
   Genes: GLYR2
   Rhea 18657, 18658; KEGG R01392; MetaNetX MNXR100336
   Note: Imported from aragem model, gpr from Uniprot

14. L-serine hydro-lyase (adding homocysteine; L-cystathionine-forming), EC 4.2.1.22
   Serine + Homocysteine ⇌ H2O, water + Cystathionine  (chloroplast)
   Genes: GRMZM2G569855_T02.CDS or GRMZM2G155323_T02.CDS or GRMZM2G082185_T01.CDS or GRMZM2G569855_T01.CDS or GRMZM2G155323_T01.CDS
   Rhea 10112, 10113; KEGG R01290; MetaNetX MNXR97019
   Note: Evidence and GPR from Uniprot or BRENDA

15. 3-Phosphoserine:2-oxoglutarate aminotransferase, EC 2.6.1.52
   alpha-Ketoglutarate, 2-Oxoglutarate + O-Phosphoserine ⇌ Glutamate + 3-Phosphohydroxypyruvate  (chloroplast)
   Genes: Lj2g3v1645510.1
   Rhea 14329, 14330; KEGG R04173; MetaNetX MNXR162393

16. D-phosphoglycerate 2,3-phosphomutase, EC 5.4.2.11, 5.4.2.12
   2-Phosphoglycerate ⇌ 3-Phosphoglycerate  (chloroplast)
   Genes: Lj0g3v0032249.1 or Lj1g3v0638730.1 or Lj1g3v0638730.2 or Lj4g3v2820090.1
   Rhea 15901, 15902; KEGG R01518; MetaNetX MNXR102547

17. L-serine hydro-lyase [adding 1-C-(indol-3-yl)glycerol 3-phosphate; L-tryptophan and glyceraldehyde-3-phosphate-forming], EC 4.2.1.20
   Serine + Indoleglycerol phosphate → H2O, water + L-Tryptophan + 2 H+, proton + Glyceraldehyde 3-phosphate  (chloroplast)
   Genes: (TSA1 and (Lj0g3v0362709.1 or Lj6g3v0896480.1)) or (TSA1 and (Lj0g3v0362709.1 or Lj6g3v0896480.1))
   Rhea 10532, 10533; KEGG R02722; MetaNetX MNXR146414

18. H-Ser kinase, EC 2.7.1.39
   Adenosine 5-triphosphate + Homoserine → Adenosine 5-diphosphate + H+, proton + O-Phosphohomoserine  (chloroplast)
   Genes: Lj2g3v3413250.1 or Lj2g3v3413250.2
   Rhea 13985, 13986; KEGG R01771; MetaNetX MNXR100737

19. choline dehydrogenase, EC 1.1.1.1
   Nicotinamide adenine dinucleotide + Choline → Nicotinamide adenine dinucleotide - reduced + H+, proton + Betaine aldehyde  (chloroplast)
   Rhea 33051, 33052; KEGG R08557; MetaNetX MNXR96697
   Note: Imported from aragem model, gpr from Uniprot

Genes: Lj1g3v3904250.1, Lj4g3v2578310.1, Lj6g3v0292010.1, Lj1g3v4450420.1, Lj5g3v0691270.1, Lj3g3v0336700.1, Lj3g3v0336710.1, Lj3g3v0338910.1, Lj0g3v0067359.1, Lj0g3v0310819.1, Lj5g3v2113470.1, Lj5g3v2113470.2, Lj0g3v0032249.1, Lj1g3v0638730.1, Lj1g3v0638730.2, Lj4g3v2820090.1, Lj4g3v3113380.1, Lj4g3v3113380.2, TSA1, Lj0g3v0362709.1, Lj6g3v0896480.1, Lj2g3v1645510.1, Lj2g3v3413250.1, Lj2g3v3413250.2, ALDH10A8, GLYR2, AT4G29890, GRMZM2G569855_T02.CDS, GRMZM2G155323_T02.CDS, GRMZM2G082185_T01.CDS, GRMZM2G569855_T01.CDS, GRMZM2G155323_T01.CDS, Potri.001G253300, Potri.009G047700, Potri.013G046400, Potri.019G018500

Subsystem: Glycine, serine and threonine metabolism